One subsystem of AGORA2 Variovorax paradoxus 4MFCol3 1, a genome-scale metabolic model of Variovorax paradoxus 4MFCol3 1, version 2.01: 9 reactions and 8 genes.

1. Erythrose 4-phosphate dehydrogenase, EC 1.2.1.72
   D-Erythrose 4-phosphate + H2O + NAD+ <-> 4-Phospho-D-erythronate + 2 H+ + NADH  (cytosol)
   Genes: D461_RS0105510

2. pyridoxine 5-phosphate synthase, EC 2.6.99.2
   3-Amino-2-oxopropyl phosphate + 1-deoxy-D-xylulose 5-phosphate -> 2 H2O + H+ + Pyridoxine 5-phosphate + phosphate  (cytosol)
   Genes: D461_RS0104190

3. Pyridoxine 5-Phosphate Oxidase, EC 1.4.3.5
   O2 + Pyridoxine 5-phosphate -> Hydrogen peroxide + Pyridoxal 5-phosphate  (cytosol)
   Genes: D461_RS0119475

4. pyridoxine 5-phosphate oxidase (anaerboic, EC 1.4.3.5
   NAD+ + Pyridoxine 5-phosphate -> H+ + NADH + Pyridoxal 5-phosphate  (cytosol)

5. Pyridoxine biosynthesis glutamine amidotransferase, EC 2.4.2.-
   Glyceraldehyde 3-phosphate + L-glutamine + D-ribulose 5-phosphate(2-) -> L-glutamate + 3 H2O + H+ + phosphate + Pyridoxal 5-phosphate  (cytosol)

6. O-Phospho-4-hydroxy-L-threonine:2-oxoglutarate aminotransferase, EC 2.6.1.52
   L-glutamate + 2-Oxo-3-hydroxy-4-phosphobutanoate <-> 2-Oxoglutarate + O-Phospho-4-hydroxy-L-threonine  (cytosol)
   Genes: D461_RS0102905

7. 4-Hydroxy-L-threonine synthase, EC 4.2.3.1
   H2O + O-Phospho-4-hydroxy-L-threonine -> 4-Hydroxy-L-threonine + phosphate  (cytosol)
   Genes: D461_RS0101825 or D461_RS0128170

8. NAD-dependent threonine 4-phosphate dehydrogenase, EC 1.1.1.262
   NAD+ + O-Phospho-4-hydroxy-L-threonine <-> 2-Amino-3-oxo-4-phosphonooxybutyrate + H+ + NADH  (cytosol)
   Genes: D461_RS0126025 or D461_RS0106145

9. Pyridoxamine 5-Phosphate Oxidase, EC 1.4.3.5
   H2O + O2 + Pyridoxamine 5-phosphate -> Hydrogen peroxide + Ammonium + Pyridoxal 5-phosphate  (cytosol)
   Genes: D461_RS0119475

Subsystem: Vitamin B6 metabolism